# Cardiolipin Biosynthesis CL(18:2(9Z,12Z)/16:0/18:1(9Z)/22:5(7Z,10Z,13Z,16Z,19Z)) (SMP0656701)

Organism: Rattus norvegicus
Category: Metabolite Pathway / Metabolic
Propagated by homology from SMP0216893

## Description
Cardiolipin (CL) is an important component of the inner mitochondrial membrane where it constitutes about 20% of the total lipid composition. It is essential for the optimal function of numerous enzymes that are involved in mitochondrial energy metabolism (Wikipedia). Cardiolipin biosynthesis occurs mainly in the mitochondria, but there also exists an alternative synthesis route for CDP-diacylglycerol that takes place in the endoplasmic reticulum. This second route may supplement this pathway. All membrane-localized enzymes are coloured dark green in the image. First, dihydroxyacetone phosphate (or glycerone phosphate) from glycolysis is used by the cytosolic enzyme glycerol-3-phosphate dehydrogenase [NAD(+)] to synthesize sn-glycerol 3-phosphate. Second, the mitochondrial outer membrane enzyme glycerol-3-phosphate acyltransferase esterifies an acyl-group to the sn-1 position of sn-glycerol 3-phosphate to form 1-acyl-sn-glycerol 3-phosphate (lysophosphatidic acid or LPA). Third, the enzyme 1-acyl-sn-glycerol-3-phosphate acyltransferase converts LPA into phosphatidic acid (PA or 1,2-diacyl-sn-glycerol 3-phosphate) by esterifying an acyl-group to the sn-2 position of the glycerol backbone. PA is then transferred to the inner mitochondrial membrane to continue cardiolipin synthesis. Fourth, magnesium-dependent phosphatidate cytidylyltransferase catalyzes the conversion of PA into CDP-diacylglycerol. Fifth, CDP-diacylglycerol--glycerol-3-phosphate 3-phosphatidyltransferase synthesizes phosphatidylglycerophosphate (PGP). Sixth, phosphatidylglycerophosphatase and protein-tyrosine phosphatase dephosphorylates PGP to form phosphatidylglycerol (PG). Last, cardiolipin synthase catalyzes the synthesis of cardiolipin by transferring a phosphatidyl group from a second CDP-diacylglycerol to PG. It requires a divalent metal cation cofactor.

## References
PMID 15057822, PMID 22673903, PMID 15489334, PMID 15632090